new_model_v2 (LewisLabUCSD/celegans_reconciliation): miscellaneous
Organism: an organism or community that the file does not name
8 reactions and 12 genes.

1. Electron-transferring-flavoprotein dehydrogenase, EC 1.5.5.1
   Electron transfer flavoprotein reduced + Ubiquinone-9 → Electron transfer flavoprotein oxidized + ubiquinol-9  (mitochondrion)
   Genes: C05D11.12
   Note: proteins: C05D11.12

2. RXN0_5224_m, EC 4.2.1.1
   CO2 + H2O ⇌ H+ + Bicarbonate  (mitochondrion)
   Genes: T13C5.5
   Note: proteins: T13C5.5

3. RXN0_5224_n, EC 4.2.1.1
   CO2 + H2O ⇌ Bicarbonate + H+  (nucleus)
   Genes: (K05G3.3) or (T13C5.8) or (T28F2.3)
   Note: proteins: K05G3.3, T13C5.8, T28F2.3

4. RXN0_5224_c, EC 4.2.1.1
   H2O + CO2 ⇌ H+ + Bicarbonate  (cytosol)
   Genes: (R01E6.3) or (K05G3.3) or (T13C5.8) or (T28F2.3) or T13C5.5 or Y116A8C.28 or F54D8.4 or D1022.8 or R173.1
   Note: proteins: R01E6.3, K05G3.3, T13C5.8, T28F2.3

5. ETFCLOS_RXN_c
   Nicotinamide adenine dinucleotide - reduced + oxidized electron-transfer flavoprotein → Nicotinamide adenine dinucleotide + reduced electron-transfer flavoprotein  (cytosol)
   Genes: F23C8.5 and F27D4.1
   Note: proteins: F23C8.5, F27D4.1

6. carbonic anhydrase, EC 4.2.1.1
   carbonic acid ⇌ H2O + CO2  (cytosol)
   Genes: (R01E6.3) or (K05G3.3) or (T13C5.8) or (T28F2.3)
   Note: proteins: R01E6.3, K05G3.3, T13C5.8, T28F2.3

7. carbonic anhydrase, EC 4.2.1.1
   carbonic acid ⇌ CO2 + H2O  (nucleus)
   Genes: (K05G3.3) or (T13C5.8) or (T28F2.3)
   Note: proteins: K05G3.3, T13C5.8, T28F2.3

8. carbonic anhydrase, EC 4.2.1.1
   carbonic acid ⇌ CO2 + H2O  (mitochondrion)
   Genes: T13C5.5
   Note: proteins: T13C5.5

Genes: C05D11.12, T13C5.5, K05G3.3, T13C5.8, T28F2.3, R01E6.3, Y116A8C.28, F54D8.4, D1022.8, R173.1, F23C8.5, F27D4.1